One subsystem of AGORA2 Enterococcus faecalis B2255, a genome-scale metabolic model of Enterococcus faecalis B2255, version 2.01: 11 reactions and 12 genes.

1. adenylsuccinate lyase, EC 4.3.2.2
   N6-(1,2-Dicarboxyethyl)-AMP <=> AMP + Fumarate  (cytosol)
   Genes: S9S_RS15700

2. adenylosuccinate lyase, EC 4.3.2.2
   (S)-2-[5-Amino-1-(5-phospho-D-ribosyl)imidazole-4-carboxamido]succinate <=> 5-Amino-1-(5-Phospho-D-ribosyl)imidazole-4-carboxamide + Fumarate  (cytosol)
   Genes: S9S_RS15700

3. Phosphoribosylaminoimidazolecarboxamide Formyltransferase, EC 2.1.2.3
   10-Formyltetrahydrofolate + 5-Amino-1-(5-Phospho-D-ribosyl)imidazole-4-carboxamide <=> 5-Formamido-1-(5-phospho-D-ribosyl)imidazole-4-carboxamide + 5,6,7,8-Tetrahydrofolate  (cytosol)
   Genes: 1157355.3.1705_12.peg

4. IMP Cyclohydrolase, EC 2.1.2.3, 3.5.4.10
   H2O + IMP <=> 5-Formamido-1-(5-phospho-D-ribosyl)imidazole-4-carboxamide  (cytosol)
   Genes: 1157355.3.1705_12.peg

5. Glutamine Phosphoribosyldiphosphate Amidotransferase, EC 2.4.2.14
   L-glutamine + H2O + 5-Phospho-alpha-D-ribose 1-diphosphate => L-glutamate + Diphosphate + 5-Phospho-beta-D-ribosylamine  (cytosol)
   Genes: 1157355.3.1708.peg

6. phosphoribosylglycinamide synthetase, EC 6.3.4.13
   ATP + Glycine + 5-Phospho-beta-D-ribosylamine => ADP + N1-(5-Phospho-D-ribosyl)glycinamide + H+ + phosphate  (cytosol)
   Genes: 1157355.3.1704.peg

7. phosphoribosylglycinamide formyltransferase, irreversible, EC 2.1.2.2
   10-Formyltetrahydrofolate + N1-(5-Phospho-D-ribosyl)glycinamide => N2-Formyl-N1-(5-phospho-D-ribosyl)glycinamide + H+ + 5,6,7,8-Tetrahydrofolate  (cytosol)
   Genes: 1157355.3.1706_3.peg

8. Phosphoribosylformylglycinamidine Synthase, EC 6.3.5.3
   ATP + N2-Formyl-N1-(5-phospho-D-ribosyl)glycinamide + L-glutamine + H2O => ADP + 2-(Formamido)-N1-(5-phospho-D-ribosyl)acetamidine + L-glutamate + H+ + phosphate  (cytosol)
   Genes: 1157355.3.1709_5.peg or 1157355.3.1710_6.peg or 1157355.3.1711_7.peg

9. phosphoribosylaminoimidazole synthase, EC 6.3.3.1
   ATP + 2-(Formamido)-N1-(5-phospho-D-ribosyl)acetamidine => ADP + 5-amino-1-(5-phospho-D-ribosyl)imidazole + 2 H+ + phosphate  (cytosol)
   Genes: 1157355.3.1707_8.peg

10. Phosphoribosylaminoimidazole carboxylase, EC 4.1.1.21
   5-amino-1-(5-phospho-D-ribosyl)imidazole + ATP + Bicarbonate => 5-amino-1-(5-phospho-D-ribosyl)imidazole-4-carboxylate + ADP + H+ + phosphate  (cytosol)
   Genes: 1157355.3.1713_9.peg or 1157355.3.2204_15.peg

11. phosphoribosylaminoimidazolesuccinocarboxamide synthase, EC 6.3.2.6
   5-amino-1-(5-phospho-D-ribosyl)imidazole-4-carboxylate + L-aspartate + ATP => (S)-2-[5-Amino-1-(5-phospho-D-ribosyl)imidazole-4-carboxamido]succinate + ADP + H+ + phosphate  (cytosol)
   Genes: 1157355.3.1712_10.peg

Subsystem: Purine synthesis